Cardiolipin Biosynthesis CL(22:5(4Z,7Z,10Z,13Z,16Z)/20:2(11Z,14Z)/18:1(9Z)/16:0) (SMP0330406)

Organism: Mus musculus
Category: Metabolite Pathway / Metabolic

Summary:
Cardiolipin (CL) is an important component of the inner mitochondrial membrane where it constitutes about 20% of the total lipid composition. It is essential for the optimal function of numerous enzymes that are involved in mitochondrial energy metabolism (Wikipedia). Cardiolipin biosynthesis occurs mainly in the mitochondria, but there also exists an alternative synthesis route for CDP-diacylglycerol that takes place in the endoplasmic reticulum. This second route may supplement this pathway. All membrane-localized enzymes are coloured dark green in the image. First, dihydroxyacetone phosphate (or glycerone phosphate) from glycolysis is used by the cytosolic enzyme glycerol-3-phosphate dehydrogenase [NAD(+)] to synthesize sn-glycerol 3-phosphate. Second, the mitochondrial outer membrane enzyme glycerol-3-phosphate acyltransferase esterifies an acyl-group to the sn-1 position of sn-glycerol 3-phosphate to form 1-acyl-sn-glycerol 3-phosphate (lysophosphatidic acid or LPA). Third, the enzyme 1-acyl-sn-glycerol-3-phosphate acyltransferase converts LPA into phosphatidic acid (PA or 1,2-diacyl-sn-glycerol 3-phosphate) by esterifying an acyl-group to the sn-2 position of the glycerol backbone. PA is then transferred to the inner mitochondrial membrane to continue cardiolipin synthesis. Fourth, magnesium-dependent phosphatidate cytidylyltransferase catalyzes the conversion of PA into CDP-diacylglycerol. Fifth, CDP-diacylglycerol--glycerol-3-phosphate 3-phosphatidyltransferase synthesizes phosphatidylglycerophosphate (PGP). Sixth, phosphatidylglycerophosphatase and protein-tyrosine phosphatase dephosphorylates PGP to form phosphatidylglycerol (PG). Last, cardiolipin synthase catalyzes the synthesis of cardiolipin by transferring a phosphatidyl group from a second CDP-diacylglycerol to PG. It requires a divalent metal cation cofactor.

References:
PMID 3027100, PMID 3755721, PMID 3015943, PMID 1721057, PMID 16682971, PMID 16141072